Pathway: Biosynthesis of nucleotide sugars - Thalassomonas haliotis
KEGG pathway that01250
Organism: Thalassomonas haliotis (Prokaryotes > Bacteria > other Gammaproteobacteria > Thalassomonas)
Genes are placed on KEGG's reference pathway by orthology. The organism may not use every step.
Class: Pathway map

## UDP-MurNAc biosynthesis, Fru-6P => UDP-MurNAc (module M00995, complete in this genome)
Step 1: D-Fructose 6-phosphate => D-Glucosamine 6-phosphate. L-Glutamine + D-Fructose 6-phosphate <=> L-Glutamate + D-Glucosamine 6-phosphate (R00768, EC 2.6.1.16). Catalysed by glutamine---fructose-6-phosphate transaminase (isomerizing): H3N35_17935, glmS (H3N35_27385).
Step 2: D-Glucosamine 6-phosphate => alpha-D-Glucosamine 1-phosphate. alpha-D-Glucosamine 1-phosphate <=> D-Glucosamine 6-phosphate (R02060, EC 5.4.2.10). Catalysed by phosphoglucosamine mutase: glmM (H3N35_11105).
Step 3: alpha-D-Glucosamine 1-phosphate => N-Acetyl-alpha-D-glucosamine 1-phosphate. Acetyl-CoA + alpha-D-Glucosamine 1-phosphate <=> CoA + N-Acetyl-alpha-D-glucosamine 1-phosphate (R05332, EC 2.3.1.157). Catalysed by bifunctional UDP-N-acetylglucosamine pyrophosphorylase / glucosamine-1-phosphate N-acetyltransferase: glmU (H3N35_27505).
Step 4: N-Acetyl-alpha-D-glucosamine 1-phosphate => UDP-N-acetyl-alpha-D-glucosamine. UTP + N-Acetyl-alpha-D-glucosamine 1-phosphate <=> Diphosphate + UDP-N-acetyl-alpha-D-glucosamine (R00416, EC 2.7.7.23). Catalysed by bifunctional UDP-N-acetylglucosamine pyrophosphorylase / glucosamine-1-phosphate N-acetyltransferase: glmU.
Step 5: UDP-N-acetyl-alpha-D-glucosamine => UDP-N-acetyl-3-(1-carboxyvinyl)-D-glucosamine. Phosphoenolpyruvate + UDP-N-acetyl-alpha-D-glucosamine <=> UDP-N-acetyl-3-(1-carboxyvinyl)-D-glucosamine + Orthophosphate (R00660, EC 2.5.1.7). Catalysed by UDP-N-acetylglucosamine 1-carboxyvinyltransferase: murA (H3N35_21905).
Step 6: UDP-N-acetyl-3-(1-carboxyvinyl)-D-glucosamine => UDP-N-acetylmuramate. UDP-N-acetylmuramate + NAD+ <=> UDP-N-acetyl-3-(1-carboxyvinyl)-D-glucosamine + NADH + H+ (R03191, EC 1.3.1.98). Catalysed by UDP-N-acetylmuramate dehydrogenase: murB (H3N35_25605). Alternatively: UDP-N-acetylmuramate + NADP+ <=> UDP-N-acetyl-3-(1-carboxyvinyl)-D-glucosamine + NADPH + H+ (R03192, EC 1.3.1.98). Catalysed by UDP-N-acetylmuramate dehydrogenase: murB.

## CMP-KDO biosynthesis, ribulose-5P => CMP-KDO (module M00063, complete in this genome)
Step 1: D-Ribulose 5-phosphate => D-Arabinose 5-phosphate. D-Arabinose 5-phosphate <=> D-Ribulose 5-phosphate (R01530, EC 5.3.1.13). Catalysed by arabinose-5-phosphate isomerase: H3N35_21945.
Step 2: D-Arabinose 5-phosphate => 3-Deoxy-D-manno-octulosonate 8-phosphate. 3-Deoxy-D-manno-octulosonate 8-phosphate + Orthophosphate <=> Phosphoenolpyruvate + D-Arabinose 5-phosphate + H2O (R03254, EC 2.5.1.55). Catalysed by 2-dehydro-3-deoxyphosphooctonate aldolase (KDO 8-P synthase): kdsA (H3N35_19625).
Step 3: 3-Deoxy-D-manno-octulosonate 8-phosphate => 3-Deoxy-D-manno-octulosonate. 3-Deoxy-D-manno-octulosonate 8-phosphate + H2O <=> 3-Deoxy-D-manno-octulosonate + Orthophosphate (R03350, EC 3.1.3.45). Catalysed by 3-deoxy-D-manno-octulosonate 8-phosphate phosphatase (KDO 8-P phosphatase): kdsC (H3N35_21950).
Step 4: 3-Deoxy-D-manno-octulosonate => CMP-3-deoxy-D-manno-octulosonate. CTP + 3-Deoxy-D-manno-octulosonate <=> Diphosphate + CMP-3-deoxy-D-manno-octulosonate (R03351, EC 2.7.7.38). Catalysed by 3-deoxy-manno-octulosonate cytidylyltransferase (CMP-KDO synthetase): kdsB (H3N35_08150).

## UDP-MurNAc biosynthesis, anhMurNAc => UDP-MurNAc (module M00996, complete in this genome)
Step 1: 1,6-Anhydro-N-acetyl-beta-muramate => N-Acetylmuramic acid 6-phosphate. ATP + 1,6-Anhydro-N-acetyl-beta-muramate + H2O <=> ADP + N-Acetylmuramic acid 6-phosphate (R12755, EC 2.7.1.170). Catalysed by anhydro-N-acetylmuramic acid kinase: H3N35_02845.
Step 2: N-Acetylmuramic acid 6-phosphate => N-Acetylmuramate. N-Acetylmuramic acid 6-phosphate + H2O <=> N-Acetylmuramate + Orthophosphate (R11785, EC 3.1.3.105). Catalysed by N-acetyl-D-muramate 6-phosphate phosphatase: H3N35_14955.
Step 3: N-Acetylmuramate => N-Acetylmuramic acid alpha-1-phosphate. N-Acetylmuramate + ATP <=> N-Acetylmuramic acid alpha-1-phosphate + ADP (R11024, EC 2.7.1.221). Catalysed by N-acetylmuramate 1-kinase: H3N35_02495.
Step 4: N-Acetylmuramic acid alpha-1-phosphate => UDP-N-acetylmuramate. N-Acetylmuramic acid alpha-1-phosphate + UTP <=> UDP-N-acetylmuramate + Diphosphate (R11025, EC 2.7.7.99). Catalysed by N-acetyl-alpha-D-muramate 1-phosphate uridylyltransferase: H3N35_02500.

## UDP-Glc biosynthesis, Glc => UDP-Glc (module M00549, complete in this genome)
Step 1: alpha-D-Glucose => alpha-D-Glucose 6-phosphate. ATP + alpha-D-Glucose <=> ADP + alpha-D-Glucose 6-phosphate (R01786, EC 2.7.1.2). Catalysed by glucokinase: H3N35_15170.
Step 2: alpha-D-Glucose 6-phosphate => D-Glucose 1-phosphate. D-Glucose 1-phosphate <=> alpha-D-Glucose 6-phosphate (R00959, EC 5.4.2.2). Catalysed by phosphoglucomutase: H3N35_09825.
Step 3: D-Glucose 1-phosphate => UDP-glucose. UTP + D-Glucose 1-phosphate <=> Diphosphate + UDP-glucose (R00289, EC 2.7.7.9). Catalysed by UTP--glucose-1-phosphate uridylyltransferase: galU (H3N35_07630).

## GDP-Man biosynthesis, Fru-6P => GDP-Man (module M01000, complete in this genome)
Step 1: D-Fructose 6-phosphate <=> D-Mannose 6-phosphate. D-Mannose 6-phosphate <=> D-Fructose 6-phosphate (R00772, EC 5.3.1.8). Catalysed by mannose-1-phosphate guanylyltransferase / mannose-6-phosphate isomerase: H3N35_01790.
Step 2: D-Mannose 6-phosphate <=> D-Mannose 1-phosphate (R01818, EC 5.4.2.8). Catalysed by phosphomannomutase: H3N35_01795, H3N35_22870.
Step 3: D-Mannose 1-phosphate => GDP-mannose. GTP + D-Mannose 1-phosphate <=> Diphosphate + GDP-mannose (R00885, EC 2.7.7.13). Catalysed by mannose-1-phosphate guanylyltransferase / mannose-6-phosphate isomerase: H3N35_01790.

## UDP-GlcA/GalA biosynthesis, UDP-Glc => UDP-GlcA => UDP-GalA (module M00999, complete in this genome)
Step 1: UDP-glucose => UDP-glucuronate. UDP-glucose + H2O + 2 NAD+ <=> UDP-glucuronate + 2 NADH + 2 H+ (R00286, EC 1.1.1.22). Catalysed by UDPglucose 6-dehydrogenase: H3N35_07625.
Step 2: UDP-glucuronate <=> UDP-D-galacturonate (R01385, EC 5.1.3.6). Catalysed by UDP-glucuronate 4-epimerase: H3N35_01905.

## UDP-ManNAcA biosynthesis, UDP-GlcNAc => UDP-ManNAcA (module M01014, complete in this genome)
Step 1: UDP-N-acetyl-alpha-D-glucosamine <=> UDP-N-acetyl-D-mannosamine (R00420, EC 5.1.3.14). Catalysed by UDP-N-acetylglucosamine 2-epimerase (non-hydrolysing): wecB (H3N35_04725).
Step 2: UDP-N-acetyl-D-mannosamine => UDP-N-acetyl-D-mannosaminouronate. UDP-N-acetyl-D-mannosamine + 2 NAD+ + H2O <=> UDP-N-acetyl-D-mannosaminouronate + 2 NADH + 2 H+ (R03317, EC 1.1.1.336). Catalysed by UDP-N-acetyl-D-mannosaminuronic acid dehydrogenase: wecC (H3N35_04730).

## ADP-LDmanHep biosynthesis, sedoheptulose-7P => ADP-LDmanHep (module M00064, partly present)
Step 1: Sedoheptulose 7-phosphate <=> D-glycero-beta-D-manno-Heptose 7-phosphate (R05645, EC 5.3.1.28). Catalysed by D-sedoheptulose 7-phosphate isomerase: H3N35_03725.
Step 2: D-glycero-beta-D-manno-Heptose 7-phosphate => D-glycero-beta-D-manno-Heptose 1,7-bisphosphate. ATP + D-glycero-beta-D-manno-Heptose 7-phosphate <=> ADP + D-glycero-beta-D-manno-Heptose 1,7-bisphosphate (R05646, EC 2.7.1.167). Catalysed by D-beta-D-heptose 7-phosphate kinase / D-beta-D-heptose 1-phosphate adenosyltransferase: hldE (H3N35_06030).
Step 3: D-glycero-beta-D-manno-Heptose 1,7-bisphosphate => D-glycero-beta-D-manno-Heptose 1-phosphate. D-glycero-beta-D-manno-Heptose 1,7-bisphosphate + H2O <=> D-glycero-beta-D-manno-Heptose 1-phosphate + Orthophosphate (R05647, EC 3.1.3.82). Catalysed by D-glycero-D-manno-heptose 1,7-bisphosphate phosphatase: gmhB (H3N35_16590).
Step 4: D-glycero-beta-D-manno-Heptose 1-phosphate => ADP-D-glycero-beta-D-manno-heptose. ATP + D-glycero-beta-D-manno-Heptose 1-phosphate <=> Diphosphate + ADP-D-glycero-beta-D-manno-heptose (R05644, EC 2.7.7.70). Catalysed by D-beta-D-heptose 7-phosphate kinase / D-beta-D-heptose 1-phosphate adenosyltransferase: hldE.
Step 5: ADP-D-glycero-beta-D-manno-heptose => ADP-L-glycero-beta-D-manno-heptose. Reaction R05176. No gene is listed for this step.

## dTDP-L-Rha biosynthesis, Glc-1P => dTDP-L-Rha (module M00793, partly present)
Step 1: D-Glucose 1-phosphate => dTDP-glucose. dTTP + D-Glucose 1-phosphate <=> Diphosphate + dTDP-glucose (R02328, EC 2.7.7.24). Catalysed by glucose-1-phosphate thymidylyltransferase: rfbA (H3N35_00915).
Step 2: dTDP-glucose => dTDP-4-oxo-6-deoxy-D-glucose. dTDP-glucose <=> dTDP-4-oxo-6-deoxy-D-glucose + H2O (R06513, EC 4.2.1.46). Catalysed by dTDP-glucose 4,6-dehydratase: rfbB (H3N35_00920).
Step 3: dTDP-4-oxo-6-deoxy-D-glucose => dTDP-4-dehydro-beta-L-rhamnose. Reaction R06514. No gene is listed for this step.
Step 4: dTDP-4-dehydro-beta-L-rhamnose => dTDP-L-rhamnose. Reaction R02777. No gene is listed for this step.

## GDP-DDmanHep biosynthesis, sedoheptulose-7P => GDP-DDmanHep (module M01028, partly present)
Step 1: Sedoheptulose 7-phosphate <=> D-glycero-alpha-D-manno-Heptose 7-phosphate (R09769, EC 5.3.1.28). Catalysed by D-sedoheptulose 7-phosphate isomerase: H3N35_03725.
Step 2: D-glycero-alpha-D-manno-Heptose 7-phosphate => D-glycero-alpha-D-manno-Heptose 1,7-bisphosphate. Reaction R09770. No gene is listed for this step.
Step 3: D-glycero-alpha-D-manno-Heptose 1,7-bisphosphate => D-glycero-alpha-D-manno-Heptose 1-phosphate. D-glycero-alpha-D-manno-Heptose 1,7-bisphosphate + H2O <=> D-glycero-alpha-D-manno-Heptose 1-phosphate + Orthophosphate (R09771, EC 3.1.3.83). Catalysed by D-glycero-D-manno-heptose 1,7-bisphosphate phosphatase: gmhB.
Step 4: D-glycero-alpha-D-manno-Heptose 1-phosphate => GDP-D-glycero-alpha-D-manno-heptose. Reaction R09772. No gene is listed for this step.

## UDP-GalNAcA biosynthesis, UDP-GlcNAc => UDP-GalNAcA (module M01036, partly present)
Step 1: UDP-N-acetyl-alpha-D-glucosamine => UDP-N-acetyl-2-amino-2-deoxy-D-glucuronate. UDP-N-acetyl-alpha-D-glucosamine + 2 NAD+ + H2O <=> UDP-N-acetyl-2-amino-2-deoxy-D-glucuronate + 2 NADH + 2 H+ (R00421, EC 1.1.1.136). Catalysed by UDP-N-acetyl-D-glucosamine/UDP-N-acetyl-D-galactosamine dehydrogenase: tviB (H3N35_01910).
Step 2: UDP-N-acetyl-2-amino-2-deoxy-D-glucuronate <=> UDP-N-acetyl-D-galactosaminuronic acid. Reaction R08706. No gene is listed for this step.
Step 3: From the substrate of step 1: UDP-N-acetyl-alpha-D-glucosamine <=> UDP-N-acetyl-D-galactosamine. Reaction R00418. No gene is listed for this step.
Step 4: UDP-N-acetyl-D-galactosamine => UDP-N-acetyl-D-galactosaminuronic acid. UDP-N-acetyl-D-galactosamine + 2 NAD+ + H2O <=> UDP-N-acetyl-D-galactosaminuronic acid + 2 NADH + 2 H+ (R06894, EC 1.1.1.-). Catalysed by UDP-N-acetyl-D-glucosamine/UDP-N-acetyl-D-galactosamine dehydrogenase: tviB.

## Further reactions
- UDP-glucose <=> UDP-alpha-D-galactose (R00291, EC 5.1.3.2). Catalysed by UDP-glucose 4-epimerase: galE (H3N35_07665).
- alpha-D-Glucose 6-phosphate <=> D-Fructose 6-phosphate (R13199, EC 5.3.1.9). Catalysed by glucose-6-phosphate isomerase: pgi (H3N35_07635), pgi (H3N35_17955), pgi (H3N35_22965), pgi (H3N35_24630), pgi (H3N35_25040).
- N-Acetyl-D-glucosamine => N-Acetyl-alpha-D-glucosamine 1-phosphate. N-Acetyl-D-glucosamine + ATP <=> N-Acetyl-alpha-D-glucosamine 1-phosphate + ADP (R08968, EC 2.7.1.162, 2.7.1.-). Catalysed by N-acetylmuramate 1-kinase: H3N35_02495.
- D-Fructose => D-Fructose 6-phosphate. ATP + D-Fructose <=> ADP + D-Fructose 6-phosphate (R00760, EC 2.7.1.4). Catalysed by fructokinase: H3N35_24605.

## Modules complete in this genome
- CMP-KDO biosynthesis, ribulose-5P => CMP-KDO (M00063)
- UDP-Glc biosynthesis, Glc => UDP-Glc (M00549)
- UDP-GlcNAc biosynthesis, prokaryotes, Fru-6P => UDP-GlcNAc (M00909)
- UDP-MurNAc biosynthesis, Fru-6P => UDP-MurNAc (M00995)
- UDP-GlcA/GalA biosynthesis, UDP-Glc => UDP-GlcA => UDP-GalA (M00999)
- UDP-ManNAcA biosynthesis, UDP-GlcNAc => UDP-ManNAcA (M01014)
- UDP-MurNAc biosynthesis, anhMurNAc => UDP-MurNAc (M00996)
- GDP-Man biosynthesis, Fru-6P => GDP-Man (M01000)
